Galactose metabolism - Pseudomonas aeruginosa B18
KEGG pathway sech00052
Organism: Pseudomonas aeruginosa B18 (Prokaryotes > Bacteria > other Gammaproteobacteria > Pseudomonas)
The steps and any description are KEGG's general ones. This genome's genes are matched to them by orthology.
Class: Metabolism > Carbohydrate metabolism

Reactions
* UDP-alpha-D-galactose <=> UDP-glucose. UDP-glucose <=> UDP-alpha-D-galactose (R00291, EC 5.1.3.2). Catalysed by UDP-glucose 4-epimerase: B18_03445, B18_18695.
* alpha-D-Glucose <=> alpha-D-Glucose 6-phosphate. ATP + alpha-D-Glucose <=> ADP + alpha-D-Glucose 6-phosphate (R01786, EC 2.7.1.2). Catalysed by glucokinase: B18_28935.
* D-Glucose 1-phosphate <=> UDP-glucose. UTP + D-Glucose 1-phosphate <=> Diphosphate + UDP-glucose (R00289, EC 2.7.7.9). Catalysed by UTP--glucose-1-phosphate uridylyltransferase: B18_22020.
* D-Glucose 1-phosphate <=> alpha-D-Glucose 6-phosphate (R00959, EC 5.4.2.2). Catalysed by phosphomannomutase / phosphoglucomutase: B18_09185.
